A KEGG organism pathway
Organism: Staphylococcus xylosus HKUOPL8 (Prokaryotes > Bacteria > Bacilli > Staphylococcus) (part 5 of 7)
Derived from the reference map by orthology, which does not show that the pathway is active here.

Further reactions:
Ascorbate <=> L-Ascorbate 6-phosphate. Protein N(pi)-phospho-L-histidine + Ascorbate <=> Protein histidine + L-Ascorbate 6-phosphate (R07671, EC 2.7.1.194). Catalysed by ascorbate PTS system EIIA or EIIAB component: BE24_10790; ascorbate PTS system EIIB component: BE24_10785; ascorbate PTS system EIIC component: BE24_10780.
L-Ribulose 5-phosphate <=> D-Xylulose 5-phosphate (R05850, EC 5.1.3.4). Catalysed by L-ribulose-5-phosphate 4-epimerase: araD (BE24_11440).
D-Galacturonate <=> D-Tagaturonate (R01983, EC 5.3.1.12). Catalysed by glucuronate isomerase: BE24_09910.
Acetoacetate <=> (R)-3-Hydroxybutanoate. (R)-3-Hydroxybutanoate + NAD+ <=> Acetoacetate + NADH + H+ (R01361, EC 1.1.1.30). Catalysed by 3-hydroxybutyrate dehydrogenase: BE24_00220.
L-Serine <=> Pyruvate. L-Serine <=> Pyruvate + Ammonia (R00220, EC 4.3.1.17, 4.3.1.19). Catalysed by L-serine dehydratase: BE24_03390, BE24_03395, BE24_13260, BE24_13265; threonine dehydratase: BE24_07770.
3-Aminopropanal <=> beta-Alanine. 3-Aminopropanal + NAD+ + H2O <=> beta-Alanine + NADH + H+ (R00904, EC 1.2.1.3). Catalysed by aldehyde dehydrogenase (NAD+): BE24_08080, BE24_12890.
UDP-N-acetyl-2-amino-2-deoxy-D-glucuronate <=> UDP-2-acetamido-2-deoxy-alpha-D-ribo-hex-3-uluronate. UDP-N-acetyl-2-amino-2-deoxy-D-glucuronate + NAD+ <=> UDP-2-acetamido-2-deoxy-alpha-D-ribo-hex-3-uluronate + NADH + H+ (R10140, EC 1.1.1.335). Catalysed by UDP-N-acetyl-2-amino-2-deoxyglucuronate dehydrogenase: BE24_04425.
Decaprenol phosphate + UDP-N-acetyl-D-glucosamine <=> GlcNAc-pyrophosphoryldecaprenol. UDP-N-acetyl-D-glucosamine + Decaprenol phosphate <=> UMP + GlcNAc-pyrophosphoryldecaprenol (R12075, EC 2.7.8.35). Catalysed by UDP-GlcNAc:undecaprenyl-phosphate/decaprenyl-phosphate GlcNAc-1-phosphate transferase: BE24_01500.
S-Adenosyl-L-methionine <=> S-Adenosyl-L-homocysteine. S-Adenosyl-L-methionine + DNA cytosine <=> S-Adenosyl-L-homocysteine + 5-Methylcytosine in DNA (R04858, EC 2.1.1.37). Catalysed by DNA (cytosine-5)-methyltransferase 1: BE24_05420, BE24_12000, BE24_12005, BE24_12030.
1D-myo-Inositol 3-phosphate <=> myo-Inositol. 1D-myo-Inositol 3-phosphate + H2O <=> myo-Inositol + Orthophosphate (R01187, EC 3.1.3.25). Catalysed by myo-inositol-1(or 4)-monophosphatase: BE24_02865, BE24_08985.
Agmatine <=> Putrescine. Agmatine + H2O <=> Putrescine + Urea (R01157, EC 3.5.3.11). Catalysed by agmatinase: BE24_00405.
N4-Acetylaminobutanal <=> 4-Acetamidobutanoate. N4-Acetylaminobutanal + NAD+ + H2O <=> 4-Acetamidobutanoate + NADH + H+ (R05050, EC 1.2.1.3). Catalysed by aldehyde dehydrogenase (NAD+): BE24_08080, BE24_12890.
Serotonin <=> N-Acetylserotonin. Acetyl-CoA + Serotonin <=> CoA + N-Acetylserotonin (R02911, EC 2.3.1.87). Catalysed by aralkylamine N-acetyltransferase: BE24_13175.
1-Acyl-sn-glycerol 3-phosphate <=> Phosphatidate. Phosphatidate + CoA <=> 1-Acyl-sn-glycerol 3-phosphate + Acyl-CoA (R02241, EC 2.3.1.51). Catalysed by 1-acyl-sn-glycerol-3-phosphate acyltransferase: BE24_06290.
[Lipoyl-carrier protein E2]-N6-octanoyl-L-lysine <=> Enzyme N6-(dihydrolipoyl)lysine. [Lipoyl-carrier protein E2]-N6-octanoyl-L-lysine + [Fe-S] cluster scaffold protein carrying a [4Fe-4S]2+ cluster + 2 S-Adenosyl-L-methionine + 2 Reduced [2Fe-2S] ferredoxin + 8 H+ <=> Enzyme N6-(dihydrolipoyl)lysine + [Fe-S] cluster scaffold protein + 2 Hydrogen sulfide + 4 Fe2+ + 2 L-Methionine + 2 5'-Deoxyadenosine + 2 Oxidized [2Fe-2S] ferredoxin (R12423, EC 2.8.1.8). Catalysed by lipoyl synthase: BE24_02015.
2,5-Dioxopentanoate <=> 2-Oxoglutarate. 2,5-Dioxopentanoate + NADP+ + H2O <=> 2-Oxoglutarate + NADPH + H+ (R00264, EC 1.2.1.3). Catalysed by aldehyde dehydrogenase (NAD+): BE24_08080, BE24_12890.
3-Phospho-D-glycerate <=> 3-Phosphonooxypyruvate. 3-Phospho-D-glycerate + NAD+ <=> 3-Phosphonooxypyruvate + NADH + H+ (R01513, EC 1.1.1.95). Catalysed by D-3-phosphoglycerate dehydrogenase / 2-oxoglutarate reductase: BE24_06275.
Phosphatidate <=> CDP-diacylglycerol. CTP + Phosphatidate <=> Diphosphate + CDP-diacylglycerol (R01799, EC 2.7.7.41). Catalysed by phosphatidate cytidylyltransferase: BE24_03580.
L-Arogenate <=> L-Phenylalanine. L-Arogenate <=> L-Phenylalanine + H2O + CO2 (R00691, EC 4.2.1.51). Catalysed by prephenate dehydratase: BE24_07490.
L-Glutamate 5-semialdehyde <=> L-Glutamate. L-Glutamate 5-semialdehyde + NADP+ + H2O <=> L-Glutamate + NADPH + H+ (R13148, EC 1.2.1.88). Catalysed by 1-pyrroline-5-carboxylate dehydrogenase: BE24_10415.
Nitrate <=> Nitrite. Nitrate + Hydroquinone <=> Nitrite + Quinone + H2O (R09497, EC 1.7.5.1). Catalysed by nitrate reductase / nitrite oxidoreductase, alpha subunit: narZ; nitrate reductase / nitrite oxidoreductase, beta subunit: narH.
D-Glucose 1-phosphate <=> D-Glucose 6-phosphate (R08639, EC 5.4.2.2). Catalysed by phosphoglucomutase: BE24_02595.
UDP-glucuronate <=> UDP-D-galacturonate (R01385, EC 5.1.3.6). Catalysed by UDP-glucuronate 4-epimerase: BE24_12180.
UDP-N-acetyl-alpha-D-glucosamine <=> UDP-N-acetyl-D-mannosamine (R00420, EC 5.1.3.14). Catalysed by UDP-N-acetylglucosamine 2-epimerase (non-hydrolysing): BE24_00245, BE24_08025.
Hexadecanoic acid <=> Palmitoyl-CoA. ATP + Hexadecanoic acid + CoA <=> AMP + Palmitoyl-CoA + Diphosphate (R01280, EC 6.2.1.3). Catalysed by long-chain-fatty-acid---CoA ligase: BE24_00655, BE24_12685.
D-Ribose 5-phosphate <=> 5-Phospho-alpha-D-ribose 1-diphosphate. ATP + D-Ribose 5-phosphate <=> AMP + 5-Phospho-alpha-D-ribose 1-diphosphate (R01049, EC 2.7.6.1). Catalysed by ribose-phosphate pyrophosphokinase: BE24_07095.
D-Ribose 5-phosphate + D-Glyceraldehyde 3-phosphate + L-Glutamine <=> Pyridoxal phosphate. D-Ribose 5-phosphate + D-Glyceraldehyde 3-phosphate + L-Glutamine <=> Pyridoxal phosphate + L-Glutamate + 3 H2O + Orthophosphate (R10089, EC 4.3.3.6). Catalysed by pyridoxal 5'-phosphate synthase pdxS subunit: BE24_00015; pyridoxal 5'-phosphate synthase pdxT subunit: BE24_00020.
2-Oxoadipate <=> Glutaryl-CoA. 2-Oxoadipate + CoA + NAD+ <=> Glutaryl-CoA + CO2 + NADH + H+ (R01933, EC 1.2.1.-). Catalysed by dihydrolipoyl dehydrogenase: BE24_02805, BE24_04920; 2-oxoglutarate dehydrogenase E2 component (dihydrolipoamide succinyltransferase): BE24_04465.
Malonyl-[acyl-carrier protein] + Hexadecanoyl-[acp] <=> 3-Oxostearoyl-[acp]. Hexadecanoyl-[acp] + Malonyl-[acyl-carrier protein] <=> 3-Oxostearoyl-[acp] + Acyl-carrier protein + CO2 (R07762, EC 2.3.1.179). Catalysed by 3-oxoacyl-[acyl-carrier-protein] synthase II: BE24_02290.
3-Oxostearoyl-[acp] <=> (3R)-3-Hydroxyoctadecanoyl-[acyl-carrier protein]. 3-Oxostearoyl-[acp] + NADPH + H+ <=> (3R)-3-Hydroxyoctadecanoyl-[acyl-carrier protein] + NADP+ (R07763, EC 1.1.1.100). Catalysed by 3-oxoacyl-[acyl-carrier protein] reductase: BE24_03425, BE24_03465, BE24_03685.
(3R)-3-Hydroxyoctadecanoyl-[acyl-carrier protein] <=> (2E)-Octadecenoyl-[acp]. (3R)-3-Hydroxyoctadecanoyl-[acyl-carrier protein] <=> (2E)-Octadecenoyl-[acp] + H2O (R07764, EC 2.3.1.-, 4.2.1.-). Catalysed by 3-hydroxyacyl-[acyl-carrier-protein] dehydratase: BE24_07965.
(2E)-Octadecenoyl-[acp] <=> Octadecanoyl-[acyl-carrier protein]. (2E)-Octadecenoyl-[acp] + NADH + H+ <=> Octadecanoyl-[acyl-carrier protein] + NAD+ (R07765, EC 1.3.1.9). Catalysed by enoyl-[acyl-carrier protein] reductase I: BE24_02400.
Octanoic acid <=> [Lipoyl-carrier protein E2]-N6-octanoyl-L-lysine. ATP + Octanoic acid + Lipoyl-carrier protein E2 <=> [Lipoyl-carrier protein E2]-N6-octanoyl-L-lysine + AMP + Diphosphate (R12429, EC 6.3.1.20). Catalysed by lipoate---protein ligase: BE24_02485, BE24_11115.
CoA <=> Acyl-carrier protein. CoA + Apo-[acyl-carrier protein] <=> Adenosine 3',5'-bisphosphate + Acyl-carrier protein (R01625, EC 2.7.8.7, 2.7.8.-). Catalysed by holo-[acyl-carrier protein] synthase: BE24_07860; 4'-phosphopantetheinyl transferase: BE24_10740, BE24_13055.
Acetoacetyl-CoA <=> Acetoacetate. Succinyl-CoA + Acetoacetate <=> Succinate + Acetoacetyl-CoA (R00410, EC 2.8.3.5). Catalysed by 3-oxoacid CoA-transferase subunit A: BE24_00210; 3-oxoacid CoA-transferase subunit B: BE24_00215.
3-Oxopropanoate <=> beta-Alanine. beta-Alanine + 2-Oxoglutarate <=> 3-Oxopropanoate + L-Glutamate (R00908, EC 2.6.1.19). Catalysed by 4-aminobutyrate aminotransferase: BE24_10215; 4-aminobutyrate aminotransferase / (S)-3-amino-2-methylpropionate transaminase / 5-aminovalerate transaminase: BE24_11000.
Propanoyl-CoA <=> Propanoyl phosphate. Propanoyl-CoA + Orthophosphate <=> Propanoyl phosphate + CoA (R00921, EC 2.3.1.8). Catalysed by phosphate acetyltransferase: eutD.
Propanoyl-CoA <=> 2-Methylacetoacetyl-CoA. Propanoyl-CoA + Acetyl-CoA <=> CoA + 2-Methylacetoacetyl-CoA (R00927, EC 2.3.1.16). Catalysed by acetyl-CoA acyltransferase: BE24_12700.
Propanoyl-CoA <=> Enzyme N6-(S-propyldihydrolipoyl)lysine. Propanoyl-CoA + Enzyme N6-(dihydrolipoyl)lysine <=> CoA + Enzyme N6-(S-propyldihydrolipoyl)lysine (R10998, EC 2.3.1.168). Catalysed by 2-oxoisovalerate dehydrogenase E2 component (dihydrolipoyl transacylase): BE24_04905.
L-Glutamate <=> L-Glutamine. L-Glutamine + H2O <=> L-Glutamate + Ammonia (R00256, EC 3.5.1.2, 6.3.5.5). Catalysed by carbamoyl-phosphate synthase large subunit: BE24_03265; carbamoyl-phosphate synthase small subunit: BE24_03260; phosphoribosylformylglycinamidine synthase subunit PurQ / glutaminase: BE24_02665.
2-Oxoglutaramate <=> 2-Oxoglutarate. 2-Oxoglutaramate + H2O <=> 2-Oxoglutarate + Ammonia (R00269, EC 3.5.1.3). Catalysed by omega-amidase: BE24_07635.
L-Glutamate <=> D-Glutamate (R00260, EC 5.1.1.3). Catalysed by glutamate racemase: BE24_03045.
2-Oxoglutarate <=> L-Glutamate. 2 L-Glutamate + NADP+ <=> L-Glutamine + 2-Oxoglutarate + NADPH + H+ (R00114, EC 1.4.1.13). Catalysed by glutamate synthase (NADPH) large chain: BE24_13700; glutamate synthase (NADPH) small chain: BE24_13705.
L-Glutamate <=> (S)-1-Pyrroline-5-carboxylate. (S)-1-Pyrroline-5-carboxylate + NAD+ + 2 H2O <=> L-Glutamate + NADH + H+ (R00707, EC 1.2.1.88). Catalysed by 1-pyrroline-5-carboxylate dehydrogenase: BE24_10415.
2-Oxoglutarate <=> L-Glutamate. L-Glutamate + NAD+ + H2O <=> 2-Oxoglutarate + Ammonia + NADH + H+ (R00243, EC 1.4.1.2). Catalysed by glutamate dehydrogenase: BE24_00410, BE24_02190.
L-erythro-4-Hydroxyglutamate <=> L-1-Pyrroline-3-hydroxy-5-carboxylate. L-1-Pyrroline-3-hydroxy-5-carboxylate + NAD+ + 2 H2O <=> L-erythro-4-Hydroxyglutamate + NADH + H+ (R04444, EC 1.2.1.88). Catalysed by 1-pyrroline-5-carboxylate dehydrogenase: BE24_10415.
L-erythro-4-Hydroxyglutamate <=> L-1-Pyrroline-3-hydroxy-5-carboxylate. L-1-Pyrroline-3-hydroxy-5-carboxylate + NADP+ + 2 H2O <=> L-erythro-4-Hydroxyglutamate + NADPH + H+ (R04445, EC 1.2.1.88). Catalysed by 1-pyrroline-5-carboxylate dehydrogenase: BE24_10415.
L-erythro-4-Hydroxyglutamate <=> L-4-Hydroxyglutamate semialdehyde. L-erythro-4-Hydroxyglutamate + NADH + H+ <=> L-4-Hydroxyglutamate semialdehyde + NAD+ + H2O (R05051, EC 1.2.1.88). Catalysed by 1-pyrroline-5-carboxylate dehydrogenase: BE24_10415.
(4R)-4-Hydroxy-2-oxoglutarate <=> L-erythro-4-Hydroxyglutamate. D-Aspartate + (4R)-4-Hydroxy-2-oxoglutarate <=> Oxaloacetate + L-erythro-4-Hydroxyglutamate (R05053, EC 2.6.1.21). Catalysed by D-alanine transaminase: BE24_06405.
Glycolaldehyde <=> Glycolate. Glycolaldehyde + NAD+ + H2O <=> Glycolate + NADH + H+ (R01333, EC 1.2.1.21). Catalysed by lactaldehyde dehydrogenase / glycolaldehyde dehydrogenase: BE24_10075.
Pyridoxine <=> Pyridoxine phosphate. ATP + Pyridoxine <=> ADP + Pyridoxine phosphate (R01909, EC 2.7.1.35). Catalysed by pyridoxine kinase: BE24_00690.
Glycine <=> L-2-Amino-3-oxobutanoic acid. Acetyl-CoA + Glycine <=> CoA + L-2-Amino-3-oxobutanoic acid (R00371, EC 2.3.1.29). Catalysed by glycine C-acetyltransferase: BE24_00175.
Ammonia <=> Carbamoyl phosphate. ATP + Ammonia + HCO3- <=> ADP + Carbamoyl phosphate + H2O (R00150, EC 2.7.2.2). Catalysed by carbamate kinase: BE24_13565.
Carbamoyl phosphate + Oxamate <=> Oxalureate. Carbamoyl phosphate + Oxamate <=> Orthophosphate + Oxalureate (R02937, EC 2.1.3.5). Catalysed by oxamate carbamoyltransferase subunit AllF: BE24_13550.
Acetate <=> Acetyl adenylate. ATP + Acetate <=> Diphosphate + Acetyl adenylate (R00316, EC 6.2.1.1). Catalysed by acetyl-CoA synthetase: BE24_06315, BE24_12870.
Acetyl adenylate <=> Acetyl-CoA. Acetyl adenylate + CoA <=> AMP + Acetyl-CoA (R00236, EC 6.2.1.1). Catalysed by acetyl-CoA synthetase: BE24_06315, BE24_12870.
Acetaldehyde <=> Acetate. Acetaldehyde + NAD+ + H2O <=> Acetate + NADH + H+ (R00710, EC 1.2.1.3). Catalysed by aldehyde dehydrogenase (NAD+): BE24_08080, BE24_12890.
Acetaldehyde <=> Acetate. Acetaldehyde + NADP+ + H2O <=> Acetate + NADPH + H+ (R00711, EC 1.2.1.-). Catalysed by aldehyde dehydrogenase: BE24_11205.
(S)-Lactate <=> Lactoyl-CoA. Lactoyl-CoA + Propanoate <=> (S)-Lactate + Propanoyl-CoA (R01449, EC 2.8.3.1). Catalysed by propionate CoA-transferase: BE24_12680.
(S)-Lactate <=> (R)-Lactate (R01450, EC 5.1.2.1). Catalysed by lactate racemase: BE24_11075.
Methylglyoxal <=> Pyruvate. Methylglyoxal + NAD+ + H2O <=> Pyruvate + NADH + H+ (R00203, EC 1.2.1.22). Catalysed by lactaldehyde dehydrogenase / glycolaldehyde dehydrogenase: BE24_10075.
Pyruvate <=> Acetyl phosphate. Pyruvate + Orthophosphate + Oxygen <=> Acetyl phosphate + Hydrogen peroxide + CO2 (R00207, EC 1.2.3.3). Catalysed by pyruvate oxidase: BE24_10300.
Acetyl phosphate <=> Acetate. Acetyl phosphate + H2O <=> Acetate + Orthophosphate (R00317, EC 3.6.1.7). Catalysed by acylphosphatase: BE24_04360.
Pyruvate <=> Acetyl-CoA. Acetyl-CoA + Formate <=> CoA + Pyruvate (R00212, EC 2.3.1.54). Catalysed by formate C-acetyltransferase: BE24_06780.
Pyruvate <=> (S)-Lactate. (S)-Lactate + NAD+ <=> Pyruvate + NADH + H+ (R00703, EC 1.1.1.27). Catalysed by L-lactate dehydrogenase: BE24_06465, BE24_10750.
Pyruvate <=> (R)-Lactate. (R)-Lactate + NAD+ <=> Pyruvate + NADH + H+ (R00704, EC 1.1.1.28). Catalysed by D-lactate dehydrogenase: BE24_10490.
Pyruvate <=> L-Cysteine. L-Cysteine + H2O <=> Hydrogen sulfide + Pyruvate + Ammonia (R00782, EC 4.4.1.1, 4.4.1.13). Catalysed by cysteine-S-conjugate beta-lyase: BE24_12745; cystathionine gamma-lyase / homocysteine desulfhydrase: BE24_10690.
L-Cystine <=> Thiocysteine. L-Cystine + H2O <=> Pyruvate + Ammonia + Thiocysteine (R02408, EC 4.4.1.1, 4.4.1.13). Catalysed by cysteine-S-conjugate beta-lyase: BE24_12745; cystathionine gamma-lyase / homocysteine desulfhydrase: BE24_10690.
Pyruvate <=> D-Alanine. D-Alanine + 2-Oxoglutarate <=> Pyruvate + D-Glutamate (R01148, EC 2.6.1.21). Catalysed by D-alanine transaminase: BE24_06405.
D-Alanine <=> D-Alanyl-D-alanine. ATP + 2 D-Alanine <=> ADP + Orthophosphate + D-Alanyl-D-alanine (R01150, EC 6.3.2.4). Catalysed by D-alanine-D-alanine ligase: ddl (BE24_07890).
D-Alanine <=> O-D-Alanyl-poly(ribitol phosphate). ATP + D-Alanine + Poly(ribitol phosphate) <=> AMP + Diphosphate + O-D-Alanyl-poly(ribitol phosphate) (R02718, EC 6.1.1.13). Catalysed by D-alanine--poly(phosphoribitol) ligase subunit 1: BE24_02050; D-alanine--poly(phosphoribitol) ligase subunit 2: BE24_02060.
Pyruvate <=> D-Alanine. D-Amino acid + Pyruvate <=> 2-Oxo acid + D-Alanine (R01344, EC 2.6.1.21). Catalysed by D-alanine transaminase: BE24_06405.
D-Cysteine <=> Pyruvate. D-Cysteine + H2O <=> Hydrogen sulfide + Ammonia + Pyruvate (R01874, EC 4.4.1.15). Catalysed by D-cysteine desulfhydrase: BE24_10275.
L-Cysteine + [Enzyme]-cysteine <=> [Enzyme]-S-sulfanylcysteine. [Enzyme]-cysteine + L-Cysteine <=> [Enzyme]-S-sulfanylcysteine + L-Alanine (R07460, EC 2.8.1.7). Catalysed by cysteine desulfurase: BE24_05780, BE24_06235.
Phosphoenolpyruvate <=> Pyruvate. Nucleoside triphosphate + Pyruvate <=> NDP + Phosphoenolpyruvate (R02320, EC 2.7.1.40). Catalysed by pyruvate kinase: BE24_06125.
Glyoxylate <=> Glycolate. Glycolate + NAD+ <=> Glyoxylate + NADH + H+ (R00717, EC 1.1.1.26). Catalysed by glyoxylate reductase: BE24_02040.
2-Oxoglutarate <=> Succinyl-CoA. 2-Oxoglutarate + CoA + NAD+ <=> Succinyl-CoA + CO2 + NADH + H+ (R08549, EC 1.2.1.105). Catalysed by 2-oxoglutarate dehydrogenase E1 component: BE24_04470; dihydrolipoyl dehydrogenase: BE24_02805, BE24_04920; 2-oxoglutarate dehydrogenase E2 component (dihydrolipoamide succinyltransferase): BE24_04465.
D-Glutamate <=> D-Glutamine. D-Glutamine + H2O <=> D-Glutamate + Ammonia (R01579, EC 3.5.1.2). Catalysed by phosphoribosylformylglycinamidine synthase subunit PurQ / glutaminase: BE24_02665.
trans,trans-Farnesyl diphosphate <=> Squalene. 2 trans,trans-Farnesyl diphosphate + NADPH + H+ <=> Squalene + 2 Diphosphate + NADP+ (R06223, EC 2.5.1.21). Catalysed by farnesyl-diphosphate farnesyltransferase: BE24_05955.
2-Hydroxy-6-oxoocta-2,4,7-trienoate <=> 3-Vinylcatechol. 3-Vinylcatechol + Oxygen <=> 2-Hydroxy-6-oxoocta-2,4,7-trienoate (R05404, EC 1.13.11.2). Catalysed by catechol 2,3-dioxygenase: BE24_03225, BE24_10105.
(S)-Methylmalonate semialdehyde <=> Methylmalonate. (S)-Methylmalonate semialdehyde + NAD+ + H2O <=> Methylmalonate + NADH + H+ (R03869, EC 1.2.1.3). Catalysed by aldehyde dehydrogenase (NAD+): BE24_08080, BE24_12890.
(S)-Methylmalonate semialdehyde <=> L-3-Aminoisobutanoate. L-3-Aminoisobutanoate + 2-Oxoglutarate <=> (S)-Methylmalonate semialdehyde + L-Glutamate (R04188, EC 2.6.1.22). Catalysed by 4-aminobutyrate aminotransferase / (S)-3-amino-2-methylpropionate transaminase / 5-aminovalerate transaminase: BE24_11000.
2-Methylpropanoyl-CoA <=> [Dihydrolipoyllysine-residue (2-methylpropanoyl)transferase] S-(2-methylpropanoyl)dihydrolipoyllysine. 2-Methylpropanoyl-CoA + Enzyme N6-(dihydrolipoyl)lysine <=> CoA + [Dihydrolipoyllysine-residue (2-methylpropanoyl)transferase] S-(2-methylpropanoyl)dihydrolipoyllysine (R02662, EC 2.3.1.168). Catalysed by 2-oxoisovalerate dehydrogenase E2 component (dihydrolipoyl transacylase): BE24_04905.
D-Phenylalanine <=> Phenylpyruvate. D-Phenylalanine + 2-Oxoglutarate <=> Phenylpyruvate + D-Glutamate (R01582, EC 2.6.1.21). Catalysed by D-alanine transaminase: BE24_06405.
Itaconate <=> Itaconyl-CoA. ATP + Itaconate + CoA <=> ADP + Orthophosphate + Itaconyl-CoA (R02404, EC 6.2.1.5). Catalysed by succinyl-CoA synthetase alpha subunit: BE24_03515; succinyl-CoA synthetase beta subunit: sucC.
D-Ribulose 5-phosphate <=> D-Ribitol 5-phosphate. D-Ribitol 5-phosphate + NADP+ <=> D-Ribulose 5-phosphate + NADPH + H+ (R01525, EC 1.1.1.405). Catalysed by ribitol-5-phosphate 2-dehydrogenase (NADP+): BE24_00380, BE24_10205.
D-Ribulose 5-phosphate <=> D-Ribulose. ATP + D-Ribulose <=> ADP + D-Ribulose 5-phosphate (R01526, EC 2.7.1.16). Catalysed by L-ribulokinase: BE24_00385, BE24_09160.
GTP <=> Guanosine 3'-diphosphate 5'-triphosphate. ATP + GTP <=> AMP + Guanosine 3'-diphosphate 5'-triphosphate (R00429, EC 2.7.6.5). Catalysed by GTP diphosphokinase / guanosine-3',5'-bis(diphosphate) 3'-diphosphatase: BE24_05845; GTP pyrophosphokinase: BE24_02375, BE24_09980.
Guanosine 3',5'-bis(diphosphate) <=> GDP. Guanosine 3',5'-bis(diphosphate) + H2O <=> GDP + Diphosphate (R00336, EC 3.1.7.2). Catalysed by GTP diphosphokinase / guanosine-3',5'-bis(diphosphate) 3'-diphosphatase: BE24_05845.
GDP <=> GTP. GTP + Pyruvate <=> GDP + Phosphoenolpyruvate (R00430, EC 2.7.1.40). Catalysed by pyruvate kinase: BE24_06125.
Guanine <=> GMP. GMP + Diphosphate <=> Guanine + 5-Phospho-alpha-D-ribose 1-diphosphate (R01229, EC 2.4.2.22, 2.4.2.8). Catalysed by hypoxanthine phosphoribosyltransferase: BE24_07045; xanthine phosphoribosyltransferase: BE24_13300.
Xanthine <=> Xanthosine 5'-phosphate. Xanthosine 5'-phosphate + Diphosphate <=> Xanthine + 5-Phospho-alpha-D-ribose 1-diphosphate (R02142, EC 2.4.2.22, 2.4.2.8). Catalysed by hypoxanthine phosphoribosyltransferase: BE24_07045; xanthine phosphoribosyltransferase: BE24_13300.
Xanthosine <=> Xanthine. Xanthosine + Orthophosphate <=> Xanthine + alpha-D-Ribose 1-phosphate (R02297, EC 2.4.2.1). Catalysed by purine-nucleoside phosphorylase: BE24_08160.
dGTP <=> dGMP. dGTP + H2O <=> dGMP + Diphosphate (R01855, EC 3.6.1.-). Catalysed by XTP/dITP diphosphohydrolase: BE24_03050.
Deoxyguanosine <=> dGMP. ATP + Deoxyguanosine <=> ADP + dGMP (R01967, EC 2.7.1.113). Catalysed by deoxyguanosine kinase: BE24_00540.
Deoxyguanosine <=> Guanine. Deoxyguanosine + Orthophosphate <=> Guanine + 2-Deoxy-D-ribose 1-phosphate (R01969, EC 2.4.2.1). Catalysed by purine-nucleoside phosphorylase: BE24_08160.
GTP <=> dGTP. GTP + Formate <=> dGTP + CO2 + H2O (R11633, EC 1.1.98.6). Catalysed by ribonucleoside-triphosphate reductase (formate): BE24_11315.
Dihydrofolate <=> Folate. Dihydrofolate + NAD+ <=> Folate + NADH + H+ (R02235, EC 1.5.1.3). Catalysed by dihydrofolate reductase: BE24_04535.
Folate <=> Tetrahydrofolate. Tetrahydrofolate + 2 NAD+ <=> Folate + 2 NADH + 2 H+ (R00937, EC 1.5.1.3). Catalysed by dihydrofolate reductase: BE24_04535.
Tetrahydrofolate <=> 10-Formyltetrahydrofolate. 10-Formyltetrahydrofolate + H2O <=> Formate + Tetrahydrofolate (R00944, EC 3.5.1.10). Catalysed by formyltetrahydrofolate deformylase: BE24_06775.
Folinic acid <=> 5,10-Methenyltetrahydrofolate. ATP + Folinic acid + H+ <=> ADP + Orthophosphate + 5,10-Methenyltetrahydrofolate (R02301, EC 6.3.3.2). Catalysed by 5-formyltetrahydrofolate cyclo-ligase: BE24_05090.
Tetrahydrofolate <=> 10-Formyltetrahydrofolate. L-Methionyl-tRNA + 10-Formyltetrahydrofolate <=> Tetrahydrofolate + N-Formylmethionyl-tRNA (R03940, EC 2.1.2.9). Catalysed by methionyl-tRNA formyltransferase: BE24_03335.
Tetrahydrofolate <=> 5,10-Methenyltetrahydrofolate. 5'-Phosphoribosylglycinamide + 5,10-Methenyltetrahydrofolate + H2O <=> 5'-Phosphoribosyl-N-formylglycinamide + Tetrahydrofolate (R04326, EC 2.1.2.2). Catalysed by phosphoribosylglycinamide formyltransferase 1: BE24_02685.
Folate <=> Tetrahydrofolate. Tetrahydrofolate + 2 NADP+ <=> Folate + 2 NADPH + 2 H+ (R00940, EC 1.5.1.3). Catalysed by dihydrofolate reductase: BE24_04535.
Dihydrofolate <=> Folate. Dihydrofolate + NADP+ <=> Folate + NADPH + H+ (R02236, EC 1.5.1.3). Catalysed by dihydrofolate reductase: BE24_04535.
L-Methionine <=> Methanethiol. O-Acetyl-L-homoserine + Methanethiol <=> L-Methionine + Acetate (R00651, EC 2.5.1.49). Catalysed by O-acetylhomoserine (thiol)-lyase: BE24_10705.
Adenosine <=> Adenine. Adenosine + Orthophosphate <=> Adenine + alpha-D-Ribose 1-phosphate (R01561, EC 2.4.2.1). Catalysed by purine-nucleoside phosphorylase: BE24_08160; purine-nucleoside/S-methyl-5'-thioadenosine phosphorylase / adenosine deaminase: BE24_03190.
AMP <=> Adenine. AMP + Diphosphate <=> Adenine + 5-Phospho-alpha-D-ribose 1-diphosphate (R00190, EC 2.4.2.7). Catalysed by adenine phosphoribosyltransferase: BE24_05850.
dATP <=> dADP. dATP + Pyruvate <=> dADP + Phosphoenolpyruvate (R01138, EC 2.7.1.40). Catalysed by pyruvate kinase: BE24_06125.
dADP <=> dAMP. ATP + dAMP <=> ADP + dADP (R01547, EC 2.7.4.3). Catalysed by adenylate kinase: BE24_08565.
Deoxyadenosine <=> Deoxyinosine. Deoxyadenosine + H2O <=> Deoxyinosine + Ammonia (R02556, EC 3.5.4.4). Catalysed by adenosine deaminase: BE24_12810.
Deoxyadenosine <=> Adenine. Deoxyadenosine + Orthophosphate <=> Adenine + 2-Deoxy-D-ribose 1-phosphate (R02557, EC 2.4.2.1). Catalysed by purine-nucleoside phosphorylase: BE24_08160.
dAMP <=> Deoxyadenosine. ATP + Deoxyadenosine <=> ADP + dAMP (R02089, EC 2.7.1.76). Catalysed by deoxyadenosine/deoxycytidine kinase: BE24_00535.
ATP <=> dATP. ATP + Formate <=> dATP + CO2 + H2O (R11634, EC 1.1.98.6). Catalysed by ribonucleoside-triphosphate reductase (formate): BE24_11315.
Methanesulfonic acid <=> Sulfite. Methanesulfonic acid + Reduced FMN + Oxygen <=> FMN + Sulfite + H2O + Formaldehyde (R10206, EC 1.14.14.34, 1.14.14.5). Catalysed by FMN reductase: BE24_10875.
L-Methionine <=> L-Methionine S-oxide. L-Methionine + Thioredoxin disulfide + H2O <=> L-Methionine S-oxide + Thioredoxin (R02025, EC 1.8.4.14). Catalysed by L-methionine (R)-S-oxide reductase: BE24_06245.
1-(5'-Phosphoribosyl)-5-amino-4-imidazolecarboxamide <=> 5-Amino-4-imidazolecarboxyamide. 1-(5'-Phosphoribosyl)-5-amino-4-imidazolecarboxamide + Diphosphate <=> 5-Amino-4-imidazolecarboxyamide + 5-Phospho-alpha-D-ribose 1-diphosphate (R04378, EC 2.4.2.7). Catalysed by adenine phosphoribosyltransferase: BE24_05850.
Hypoxanthine <=> Deoxyinosine. Deoxyinosine + Orthophosphate <=> Hypoxanthine + 2-Deoxy-D-ribose 1-phosphate (R02748, EC 2.4.2.1). Catalysed by purine-nucleoside phosphorylase: BE24_08160.
IMP <=> Hypoxanthine. IMP + Diphosphate <=> Hypoxanthine + 5-Phospho-alpha-D-ribose 1-diphosphate (R01132, EC 2.4.2.8). Catalysed by hypoxanthine phosphoribosyltransferase: BE24_07045.
IMP <=> GMP. IMP + Ammonia + NADP+ <=> GMP + NADPH + H+ (R01134, EC 1.7.1.7). Catalysed by GMP reductase: BE24_03975.
Dimethylallyl diphosphate <=> tRNA containing 6-isopentenyladenosine. Dimethylallyl diphosphate + tRNA adenine <=> Diphosphate + tRNA containing 6-isopentenyladenosine (R01122, EC 2.5.1.75). Catalysed by tRNA dimethylallyltransferase: BE24_03820.
3-Methyl-2-oxobutanoic acid <=> [Dihydrolipoyllysine-residue (2-methylpropanoyl)transferase] S-(2-methylpropanoyl)dihydrolipoyllysine. 3-Methyl-2-oxobutanoic acid + Enzyme N6-(lipoyl)lysine <=> [Dihydrolipoyllysine-residue (2-methylpropanoyl)transferase] S-(2-methylpropanoyl)dihydrolipoyllysine + CO2 (R01701, EC 1.2.4.4). Catalysed by 2-oxoisovalerate dehydrogenase E1 component subunit alpha: BE24_04915; 2-oxoisovalerate dehydrogenase E1 component subunit beta: BE24_04910.
2-Oxobutanoate <=> Propanoyl-CoA. 2-Oxobutanoate + CoA <=> Propanoyl-CoA + Formate (R06987, EC 2.3.1.54). Catalysed by formate C-acetyltransferase: BE24_06780.
2-Oxobutanoate <=> 2-(alpha-Hydroxypropyl)thiamine diphosphate. 2-Oxobutanoate + Thiamin diphosphate <=> 2-(alpha-Hydroxypropyl)thiamine diphosphate + CO2 (R10996, EC 1.2.4.4). Catalysed by 2-oxoisovalerate dehydrogenase E1 component subunit alpha: BE24_04915; 2-oxoisovalerate dehydrogenase E1 component subunit beta: BE24_04910.
2-(alpha-Hydroxypropyl)thiamine diphosphate <=> Enzyme N6-(S-propyldihydrolipoyl)lysine. 2-(alpha-Hydroxypropyl)thiamine diphosphate + Enzyme N6-(lipoyl)lysine <=> Enzyme N6-(S-propyldihydrolipoyl)lysine + Thiamin diphosphate (R10997, EC 1.2.4.4). Catalysed by 2-oxoisovalerate dehydrogenase E1 component subunit alpha: BE24_04915; 2-oxoisovalerate dehydrogenase E1 component subunit beta: BE24_04910.
(S)-3-Methyl-2-oxopentanoic acid <=> [Dihydrolipoyllysine-residue (2-methylpropanoyl)transferase] S-(2-methylbutanoyl)dihydrolipoyllysine. (S)-3-Methyl-2-oxopentanoic acid + Enzyme N6-(lipoyl)lysine <=> [Dihydrolipoyllysine-residue (2-methylpropanoyl)transferase] S-(2-methylbutanoyl)dihydrolipoyllysine + CO2 (R04225, EC 1.2.4.4). Catalysed by 2-oxoisovalerate dehydrogenase E1 component subunit alpha: BE24_04915; 2-oxoisovalerate dehydrogenase E1 component subunit beta: BE24_04910.
(S)-2-Methylbutanoyl-CoA <=> [Dihydrolipoyllysine-residue (2-methylpropanoyl)transferase] S-(2-methylbutanoyl)dihydrolipoyllysine. (S)-2-Methylbutanoyl-CoA + Enzyme N6-(dihydrolipoyl)lysine <=> CoA + [Dihydrolipoyllysine-residue (2-methylpropanoyl)transferase] S-(2-methylbutanoyl)dihydrolipoyllysine (R03174, EC 2.3.1.168). Catalysed by 2-oxoisovalerate dehydrogenase E2 component (dihydrolipoyl transacylase): BE24_04905.
alpha-D-Glucose <=> D-Fructose (R00878, EC 5.3.1.5). Catalysed by xylose isomerase: BE24_11390.
D-Fructose <=> D-Fructose 6-phosphate. ATP + D-Fructose <=> ADP + D-Fructose 6-phosphate (R00760, EC 2.7.1.4). Catalysed by fructokinase: BE24_07660.

Name of this pathway: Metabolic pathways - Staphylococcus xylosus HKUOPL8
KEGG pathway sxy01100
